Exchange and demand reactions in Enterobacter hormaechei
Subsystem of Enterobacter-Hormaechei (paromita98/RECONSTRUCTION-OF-GENOME-SCALE-METABOLIC-MODEL), a genome-scale metabolic model of Enterobacter hormaechei. It holds 207 reactions.

Boundary reactions, extracellular space, leaves the system: TRHL; L-Glutamate; D-Glucose; Heme; L-Lysine; L-Aspartate; L-Arginine; L-Glutamine; Ornithine; Urea; Choline; D-Ribose; L-Leucine; Galactose; Putrescine; L-Histidine; L-Proline; Xylose; L-Valine; L-Threonine; Maltose; Taurine; L-Arabinose; Ni2+; Spermidine; H2S2O3; Thiamin; L-Isoleucine; BET; Vitamin B12; Ferrichrome; Uracil; Cytidine; Uridine; Thymidine; XAN; Guanosine; L-Malate; Citrate; L-Alanine; L-Methionine; Riboflavin; L-Cysteine; L-Tyrosine; L-Phenylalanine; L-Serine; PAN; Inosine; Adenosine; Pyruvate; Glycolate; N-Acetyl-D-glucosamine; Acetate; 2-Oxoglutarate; D-Alanine; Arsenite; L-Asparagine; Cd2+; CELB; Cytosine; D-Fructose; Fumarate; GABA; GLUM; GLCN; D-Glucarate; Glucuronate; Glycerol-3-phosphate; Glycerol; Glycine; L-Inositol; LACT; L-Lactate; Amylotriose; D-Mannose; Melibiose; D-Mannitol; Nitrite; Propionate; Puromycin; Melitose; L-Rhamnose; Salicin; Sorbitol; D-Serine; Succinate; Sucrose; L-Tryptophan; D-Galacturonate; Xanthosine; 2-keto-3-deoxygluconate; Butyrate; Ribitol; L-Fucose; L-Ascorbate; Deoxyguanosine; D-Lactate; Deoxyuridine; Decanoate; ddca; Myristic acid; tetradecenoate; Palmitate; hexadecenoate; ocdca; octadecenoate; Hexanoate; octanoate; D-Galactonate; H2O2; H2; Hg2+; L-Idonate; Maltotetraose; BIOT; S-Adenosyl-L-methionine; Pb; 4-Hydroxyphenylacetate; D-Arabinose; CoA; Maltoheptaose; Maltodextrin; Nicotinamide; Benzoate; Xylitol; 4-Hydroxybenzoate; Itaconate; Agmatine; Pyridoxal; NADP; mql7; Menaquinone 7; methymenaquinol 7; methylmenaquinone 7; Arsenate; Stachyose; GTP; (2,1-beta-D-fructan); Deoxycholate; beta-Lactose; Lacto-N-biose; Maltotridecaose-e0; Maltooctaose-e0; Maltohexaose-e0; Maltoundecaose-e0; starch (n=27, 3xalpha1-6, 23xalpha1-4)-e0; starch (n=19, 3xalpha1-6, 15xalpha1-4)-e0; N-Acetyl-D-chondrosamine; Cholate; (5beta,7alpha,12alpha)-7,12-dihydroxy-3-oxocholan-24-oate.
Boundary reactions, extracellular space, leaves the system: (3beta,5beta,7alpha,12alpha)-3,7,12-trihydroxycholan-24-oate; 6-deoxy-6-sulfo-D-glucopyranose; (S)-2,3-Dihydroxypropane-1-sulfonate-e0; Cellulose; Cellotetraose; Cellulose-e0; Xylan-b-1-4-e0; Glycogen; 5-Methylthio-D-ribose; (R)-1,2-Propanediol; 1,2-Propanediol; Acetaldehyde; HCN; DMSO; Methyl sulfide; Ethanol; Formaldehyde; D-Glyceraldehyde; H2S; indol; Nitrous oxide; NO; Propanal; (CH3)3NO; MTTL; Methane; CO; Methanol; N2; hn; n-Butanol; Acetone; 1,3-Propanediol; Formate; Oxalate.
Boundary reactions, extracellular space, both ways: Phosphate; Mn2+; Zn2+; Sulfate; Co2+; Nitrate; fe3; H+; Na+; NH3; Ca2+; Cu2+; Fe2+; K+; Molybdate; Cl-; Mg; H2O; CO2; O2.
Boundary reactions, cytosol, leaves the system: p-Cresol; Biomass.